A KEGG organism pathway
Organism: Vulpes lagopus (Arctic fox) (Eukaryotes > Animals > Mammals > Carnivora)
Derived from the reference map by orthology, which does not show that the pathway is active here.

[Reaction sequence 1]
Step 1: ADP => dADP. dADP + Thioredoxin disulfide + H2O <=> Thioredoxin + ADP (R02017, EC 1.17.4.1). Catalysed by ribonucleoside-diphosphate reductase subunit M1: RRM1 (121476512); ribonucleoside-diphosphate reductase subunit M2: 121480811, 121489614, RRM2 (121490769), RRM2B (121499043).
Step 2: dADP <=> dATP. ATP + dADP <=> ADP + dATP (R01137, EC 2.7.4.6). Catalysed by nucleoside-diphosphate kinase: NME2 (121473616), 121473617, 121476836, 121481019, NME3 (121486527), NME4 (121486923), 121488266, NME7 (121489473), 121492528, NME6 (121495858); adenylate/nucleoside-diphosphate kinase: AK9 (121493269).
Step 3: New starting compound: GDP => dGDP. dGDP + Thioredoxin disulfide + H2O <=> GDP + Thioredoxin (R02019, EC 1.17.4.1). Catalysed by ribonucleoside-diphosphate reductase subunit M1: RRM1; ribonucleoside-diphosphate reductase subunit M2: 121480811, 121489614, RRM2, RRM2B.
Step 4: dGDP <=> dGTP. ATP + dGDP <=> ADP + dGTP (R01857, EC 2.7.4.6). Catalysed by nucleoside-diphosphate kinase: NME2, 121473617, 121476836, 121481019, NME3, NME4, 121488266, NME7, 121492528, NME6; adenylate/nucleoside-diphosphate kinase: AK9.
Step 5: New starting compound: CDP => dCDP. dCDP + Thioredoxin disulfide + H2O <=> Thioredoxin + CDP (R02024, EC 1.17.4.1). Catalysed by ribonucleoside-diphosphate reductase subunit M1: RRM1; ribonucleoside-diphosphate reductase subunit M2: 121480811, 121489614, RRM2, RRM2B.
Step 6: dCDP <=> dCTP. ATP + dCDP <=> ADP + dCTP (R02326, EC 2.7.4.6). Catalysed by nucleoside-diphosphate kinase: NME2, 121473617, 121476836, 121481019, NME3, NME4, 121488266, NME7, 121492528, NME6; adenylate/nucleoside-diphosphate kinase: AK9.
Step 7: New starting compound: UDP <=> dUDP. dUDP + Thioredoxin disulfide + H2O <=> Thioredoxin + UDP (R02018, EC 1.17.4.1). Catalysed by ribonucleoside-diphosphate reductase subunit M1: RRM1; ribonucleoside-diphosphate reductase subunit M2: 121480811, 121489614, RRM2, RRM2B.
Step 8: dUDP <=> dUTP. ATP + dUDP <=> ADP + dUTP (R02331, EC 2.7.4.6). Catalysed by nucleoside-diphosphate kinase: NME2, 121473617, 121476836, 121481019, NME3, NME4, 121488266, NME7, 121492528, NME6; adenylate/nucleoside-diphosphate kinase: AK9.

[Reaction sequence 2]
Step 1: AMP => IMP. AMP + H2O <=> IMP + Ammonia (R00181, EC 3.5.4.6). Catalysed by AMP deaminase: AMPD3 (121476063), AMPD2 (121487804), AMPD1 (121491319).
Step 2: IMP => Inosine. IMP + H2O <=> Inosine + Orthophosphate (R01126, EC 3.1.3.5). Catalysed by 5'-nucleotidase: NT5C (121473932), NT5C1A (121481499), NT5C2 (121483971), NT5C1B (121490707), NT5M (121500481); 5'-nucleotidase: NT5E (121496275).
Step 3: From the substrate of step 1: AMP => Adenosine. AMP + H2O <=> Adenosine + Orthophosphate (R00183, EC 3.1.3.5). Catalysed by 5'-nucleotidase: NT5C, NT5C1A, NT5C2, NT5C1B, NT5M; 5'-nucleotidase: NT5E.
Step 4: Adenosine => Inosine. Adenosine + H2O <=> Inosine + Ammonia (R01560, EC 3.5.4.4). Catalysed by adenosine deaminase: ADA (121477927); purine-nucleoside/S-methyl-5'-thioadenosine phosphorylase / adenosine deaminase: LACC1 (121476857); adenosine deaminase CECR1: ADA2 (121479709).
Step 5: Inosine <=> Hypoxanthine. Inosine + Orthophosphate <=> Hypoxanthine + alpha-D-Ribose 1-phosphate (R01863, EC 2.4.2.1). Catalysed by purine-nucleoside phosphorylase: PNP (121481458); purine-nucleoside/S-methyl-5'-thioadenosine phosphorylase / adenosine deaminase: LACC1.
Step 6: Hypoxanthine => Xanthine. Hypoxanthine + NAD+ + H2O <=> Xanthine + NADH + H+ (R01768, EC 1.17.1.4). Catalysed by xanthine dehydrogenase/oxidase: XDH (121491027). Alternatively: Hypoxanthine + Oxygen + H2O <=> Xanthine + Hydrogen peroxide (R01769, EC 1.17.3.2). Catalysed by xanthine dehydrogenase/oxidase: XDH.
Step 7: Xanthine => Urate. Xanthine + NAD+ + H2O <=> Urate + NADH + H+ (R02103, EC 1.17.1.4). Catalysed by xanthine dehydrogenase/oxidase: XDH. Alternatively: Xanthine + H2O + Oxygen <=> Urate + Hydrogen peroxide (R02107, EC 1.17.3.2). Catalysed by xanthine dehydrogenase/oxidase: XDH.

[Reaction sequence 3]
Step 1: UDP <=> dUDP. Reaction R02018 (RRM1, 121480811, 121489614, RRM2, RRM2B), as in step 7 of reaction sequence 1.
Step 2: dUDP <=> dUTP. Reaction R02331 (NME2, 121473617, 121476836, 121481019, NME3, NME4, 121488266, NME7, 121492528, NME6, AK9), as in step 8 of reaction sequence 1.
Step 3: dUTP => dUMP. dUTP + H2O <=> dUMP + Diphosphate (R02100, EC 3.6.1.23). Catalysed by dUTP diphosphatase: DUT (121485422).
Step 4: dUMP => dTMP. dUMP + 5,10-Methylenetetrahydrofolate <=> Dihydrofolate + dTMP (R02101, EC 2.1.1.45). Catalysed by thymidylate synthase: TYMS (121491517).
Step 5: dTMP => dTDP. ATP + dTMP <=> ADP + dTDP (R02094, EC 2.7.4.9). Catalysed by dTMP kinase: DTYMK (121496553).
Step 6: dTDP <=> dTTP. ATP + dTDP <=> ADP + dTTP (R02093, EC 2.7.4.6). Catalysed by nucleoside-diphosphate kinase: NME2, 121473617, 121476836, 121481019, NME3, NME4, 121488266, NME7, 121492528, NME6; adenylate/nucleoside-diphosphate kinase: AK9.

[Reaction sequence 4]
Step 1: IMP => N6-(1,2-Dicarboxyethyl)-AMP. GTP + IMP + L-Aspartate <=> GDP + Orthophosphate + N6-(1,2-Dicarboxyethyl)-AMP (R01135, EC 6.3.4.4). Catalysed by adenylosuccinate synthase: ADSS1 (121492947), ADSS2 (121496740).
Step 2: N6-(1,2-Dicarboxyethyl)-AMP => AMP. N6-(1,2-Dicarboxyethyl)-AMP <=> Fumarate + AMP (R01083, EC 4.3.2.2). Catalysed by adenylosuccinate lyase: ADSL (121491032).
Step 3: AMP <=> ADP. ATP + AMP <=> 2 ADP (R00127, EC 2.7.4.3). Catalysed by adenylate kinase: AK1 (121473778), AK8 (121474259), AK5 (121486219), AK7 (121493385), 121494330, AK2 (121497305), AK4 (121499472); adenylate kinase: 121487790, 121492395, AK6 (121497421); adenylate/nucleoside-diphosphate kinase: AK9. Alternatively: Nucleoside triphosphate + AMP <=> NDP + ADP (R00333, EC 2.7.4.10). Catalysed by nucleoside-triphosphate--adenylate kinase: 121479409, AK3 (121484966), 121489509, 121494225, 121494521, 121500504.
Step 4: ADP <=> ATP. ATP + NDP <=> ADP + Nucleoside triphosphate (R00331, EC 2.7.4.6). Catalysed by nucleoside-diphosphate kinase: NME2, 121473617, 121476836, 121481019, NME3, NME4, 121488266, NME7, 121492528, NME6; adenylate/nucleoside-diphosphate kinase: AK9.

[Reaction sequence 5]
Step 1: IMP => Xanthosine 5'-phosphate. IMP + NAD+ + H2O <=> Xanthosine 5'-phosphate + NADH + H+ (R01130, EC 1.1.1.205). Catalysed by IMP dehydrogenase: IMPDH1 (121475096), IMPDH2 (121494832).
Step 2: Xanthosine 5'-phosphate => GMP. ATP + Xanthosine 5'-phosphate + Ammonia <=> AMP + Diphosphate + GMP (R01230, EC 6.3.5.2). Catalysed by GMP synthase (glutamine-hydrolysing): GMPS (121478797). Alternatively: ATP + Xanthosine 5'-phosphate + L-Glutamine + H2O <=> AMP + Diphosphate + GMP + L-Glutamate (R01231, EC 6.3.5.2). Catalysed by GMP synthase (glutamine-hydrolysing): GMPS.
Step 3: GMP <=> GDP. ATP + GMP <=> ADP + GDP (R00332, EC 2.7.4.8). Catalysed by guanylate kinase: GUK1 (121474649), 121478027, 121486998.
Step 4: GDP <=> GTP. ATP + GDP <=> ADP + GTP (R00330, EC 2.7.4.6). Catalysed by nucleoside-diphosphate kinase: NME2, 121473617, 121476836, 121481019, NME3, NME4, 121488266, NME7, 121492528, NME6; adenylate/nucleoside-diphosphate kinase: AK9.

[Reaction sequence 6]
Step 1: UMP <=> UDP. ATP + UMP <=> ADP + UDP (R00158, EC 2.7.4.14). Catalysed by UMP-CMP kinase: CMPK1 (121481323), 121496467; UMP-CMP kinase 2, mitochondrial: CMPK2 (121490382).
Step 2: UDP <=> UTP. ATP + UDP <=> ADP + UTP (R00156, EC 2.7.4.6). Catalysed by nucleoside-diphosphate kinase: NME2, 121473617, 121476836, 121481019, NME3, NME4, 121488266, NME7, 121492528, NME6; adenylate/nucleoside-diphosphate kinase: AK9.
Step 3: UTP => CTP. ATP + UTP + Ammonia <=> ADP + Orthophosphate + CTP (R00571, EC 6.3.4.2). Catalysed by CTP synthase: CTPS1 (121480982), CTPS2 (121483532). Alternatively: ATP + UTP + L-Glutamine + H2O <=> ADP + Orthophosphate + CTP + L-Glutamate (R00573, EC 6.3.4.2). Catalysed by CTP synthase: CTPS1, CTPS2.
Step 4: CTP <=> CDP. ATP + CDP <=> ADP + CTP (R00570, EC 2.7.4.6). Catalysed by nucleoside-diphosphate kinase: NME2, 121473617, 121476836, 121481019, NME3, NME4, 121488266, NME7, 121492528, NME6; adenylate/nucleoside-diphosphate kinase: AK9.

[Reaction sequence 7]
Step 1: GMP => Guanosine. GMP + H2O <=> Guanosine + Orthophosphate (R01227, EC 3.1.3.5). Catalysed by 5'-nucleotidase: NT5C, NT5C1A, NT5C2, NT5C1B, NT5M; 5'-nucleotidase: NT5E.
Step 2: Guanosine <=> Guanine. Guanosine + Orthophosphate <=> Guanine + alpha-D-Ribose 1-phosphate (R02147, EC 2.4.2.1). Catalysed by purine-nucleoside phosphorylase: PNP; purine-nucleoside/S-methyl-5'-thioadenosine phosphorylase / adenosine deaminase: LACC1.
Step 3: Guanine => Xanthine. Guanine + H2O <=> Xanthine + Ammonia (R01676, EC 3.5.4.3). Catalysed by guanine deaminase: GDA (121484630).
Step 4: Xanthine => Urate. Reaction R02103 (XDH), as in step 7 of reaction sequence 2. Alternatively: Reaction R02107 (XDH), as in step 7 of reaction sequence 2.

[Further reactions]
  ADP => AMP. ADP + H2O <=> AMP + Orthophosphate (R00122, EC 3.6.1.5). Catalysed by apyrase: ENTPD8 (121472821), ENTPD3 (121479037), ENTPD1 (121484601).
  Adenine <=> AMP. AMP + Diphosphate <=> Adenine + 5-Phospho-alpha-D-ribose 1-diphosphate (R00190, EC 2.4.2.7). Catalysed by adenine phosphoribosyltransferase: APRT (121500811).
  Hypoxanthine => IMP. IMP + Diphosphate <=> Hypoxanthine + 5-Phospho-alpha-D-ribose 1-diphosphate (R01132, EC 2.4.2.8). Catalysed by hypoxanthine phosphoribosyltransferase: 121472626, HPRT1 (121483523).
  GDP => GMP. GDP + H2O <=> GMP + Orthophosphate (R00328, EC 3.6.1.5, 3.6.1.6). Catalysed by apyrase: ENTPD8, ENTPD3, ENTPD1; ectonucleoside triphosphate diphosphohydrolase 5/6: ENTPD6 (121478911), ENTPD5 (121493073); ectonucleoside triphosphate diphosphohydrolase 4: ENTPD4 (121497306).
  GMP => IMP. IMP + Ammonia + NADP+ <=> GMP + NADPH + H+ (R01134, EC 1.7.1.7). Catalysed by GMP reductase: GMPR2 (121493173), GMPR (121500413).
  Deoxyguanosine => dGMP. ATP + Deoxyguanosine <=> ADP + dGMP (R01967, EC 2.7.1.113). Catalysed by deoxycitidine/deoxyadenosine/deoxyguanosine kinase: DCK (121472545); deoxyguanosine kinase: DGUOK (121491903).
  dGMP => Deoxyguanosine. dGMP + H2O <=> Deoxyguanosine + Orthophosphate (R01968, EC 3.1.3.5, 3.1.3.89). Catalysed by 5'-nucleotidase: NT5C, NT5C1A, NT5C2, NT5C1B, NT5M; 5'-deoxynucleotidase: HDDC2 (121485702); 5'-nucleotidase: NT5E.
  Deoxyguanosine <=> Guanine. Deoxyguanosine + Orthophosphate <=> Guanine + 2-Deoxy-D-ribose 1-phosphate (R01969, EC 2.4.2.1). Catalysed by purine-nucleoside phosphorylase: PNP.
  Guanine => GMP. GMP + Diphosphate <=> Guanine + 5-Phospho-alpha-D-ribose 1-diphosphate (R01229, EC 2.4.2.8). Catalysed by hypoxanthine phosphoribosyltransferase: 121472626, HPRT1.
  dGMP <=> dGDP. ATP + dGMP <=> ADP + dGDP (R02090, EC 2.7.4.8). Catalysed by guanylate kinase: GUK1, 121478027, 121486998.
  CDP => CMP. CDP + H2O <=> CMP + Orthophosphate (R00514, EC 3.6.1.5). Catalysed by apyrase: ENTPD8, ENTPD3, ENTPD1.
  UMP => Uridine. UMP + H2O <=> Uridine + Orthophosphate (R00963, EC 3.1.3.5). Catalysed by 5'-nucleotidase: NT5C, NT5C1A, NT5C2, NT5C1B, NT5M; 5'-nucleotidase: NT5E.
  Uridine => UMP. ATP + Uridine <=> ADP + UMP (R00964, EC 2.7.1.48). Catalysed by uridine kinase: UCK1 (121473367), UCKL1 (121478334), UCK2 (121501630).
  Uridine => UMP. GTP + Uridine <=> GDP + UMP (R00968, EC 2.7.1.48). Catalysed by uridine kinase: UCK1, UCKL1, UCK2.
  Uridine <=> Uracil. Uridine + Orthophosphate <=> Uracil + alpha-D-Ribose 1-phosphate (R01876, EC 2.4.2.3). Catalysed by uridine phosphorylase: UPP1 (121471359).
  CMP => Cytidine. CMP + H2O <=> Cytidine + Orthophosphate (R00511, EC 3.1.3.5, 3.1.3.91). Catalysed by 5'-nucleotidase: NT5C, NT5C1A, NT5C2, NT5C1B, NT5M; 5'-nucleotidase: NT5E; 7-methylguanosine nucleotidase: NT5C3B (121473921), NT5C3A (121474863).
  Cytidine => CMP. ATP + Cytidine <=> ADP + CMP (R00513, EC 2.7.1.48). Catalysed by uridine kinase: UCK1, UCKL1, UCK2.
  CMP <=> CDP. ATP + CMP <=> ADP + CDP (R00512, EC 2.7.4.14). Catalysed by UMP-CMP kinase: CMPK1, 121496467; UMP-CMP kinase 2, mitochondrial: CMPK2.
  Cytidine => CMP. GTP + Cytidine <=> GDP + CMP (R00517, EC 2.7.1.48). Catalysed by uridine kinase: UCK1, UCKL1, UCK2.
  Cytidine => Uridine. Cytidine + H2O <=> Uridine + Ammonia (R01878, EC 3.5.4.5). Catalysed by cytidine deaminase: CDA (121498099).
  dCTP => dCMP. dCTP + H2O <=> dCMP + Diphosphate (R01668, EC 3.6.1.12). Catalysed by dCTP diphosphatase: DCTPP1 (121488164).
  dCMP => dUMP. dCMP + H2O <=> dUMP + Ammonia (R01663, EC 3.5.4.12). Catalysed by dCMP deaminase: DCTD (121489781).
  dUMP => dUDP. ATP + dUMP <=> ADP + dUDP (R02098, EC 2.7.4.9). Catalysed by dTMP kinase: DTYMK.
  dUMP => Deoxyuridine. dUMP + H2O <=> Deoxyuridine + Orthophosphate (R02102, EC 3.1.3.5, 3.1.3.89). Catalysed by 5'-nucleotidase: NT5C, NT5C1A, NT5C2, NT5C1B, NT5M; 5'-deoxynucleotidase: HDDC2; 5'-nucleotidase: NT5E.
  Deoxyuridine => dUMP. ATP + Deoxyuridine <=> ADP + dUMP (R02099, EC 2.7.1.21). Catalysed by thymidine kinase: TK1 (121473629), TK2 (121500204).
  dCMP => Deoxycytidine. dCMP + H2O <=> Deoxycytidine + Orthophosphate (R01664, EC 3.1.3.5, 3.1.3.89). Catalysed by 5'-nucleotidase: NT5C, NT5C1A, NT5C2, NT5C1B, NT5M; 5'-deoxynucleotidase: HDDC2; 5'-nucleotidase: NT5E.
  Deoxycytidine => dCMP. ATP + Deoxycytidine <=> ADP + dCMP (R01666, EC 2.7.1.74). Catalysed by deoxycitidine/deoxyadenosine/deoxyguanosine kinase: DCK.
  dCMP <=> dCDP. ATP + dCMP <=> ADP + dCDP (R01665, EC 2.7.4.14). Catalysed by UMP-CMP kinase: CMPK1, 121496467; UMP-CMP kinase 2, mitochondrial: CMPK2.
  Deoxycytidine => Deoxyuridine. Deoxycytidine + H2O <=> Deoxyuridine + Ammonia (R02485, EC 3.5.4.5). Catalysed by cytidine deaminase: CDA.
  dTMP => Thymidine. dTMP + H2O <=> Thymidine + Orthophosphate (R01569, EC 3.1.3.5, 3.1.3.89). Catalysed by 5'-nucleotidase: NT5C, NT5C1A, NT5C2, NT5C1B, NT5M; 5'-deoxynucleotidase: HDDC2; 5'-nucleotidase: NT5E.
  Thymidine => dTMP. ATP + Thymidine <=> ADP + dTMP (R01567, EC 2.7.1.21). Catalysed by thymidine kinase: TK1, TK2.
  dTDP => dTMP. dTDP + H2O <=> dTMP + Orthophosphate (R02092, EC 3.6.1.5). Catalysed by apyrase: ENTPD8, ENTPD3, ENTPD1.
  dTTP => dTDP. dTTP + H2O <=> dTDP + Orthophosphate (R02095, EC 3.6.1.5). Catalysed by apyrase: ENTPD8, ENTPD3, ENTPD1.
  dTTP => dTMP. dTTP + H2O <=> dTMP + Diphosphate (R11323, EC 3.6.1.9, 3.6.1.-). Catalysed by ectonucleotide pyrophosphatase/phosphodiesterase family member 1/3: ENPP1 (121484863), 121491391; putative bifunctional nucleoside triphosphate pyrophosphatase / methyltransferase: ASMTL (121482905).
  Adenosine <=> AMP. ATP + Adenosine <=> ADP + AMP (R00185, EC 2.7.1.20). Catalysed by adenosine kinase: ADK (121487223).
  Adenosine <=> Adenine. Adenosine + Orthophosphate <=> Adenine + alpha-D-Ribose 1-phosphate (R01561, EC 2.4.2.1). Catalysed by purine-nucleoside phosphorylase: PNP; purine-nucleoside/S-methyl-5'-thioadenosine phosphorylase / adenosine deaminase: LACC1.
  Xanthine => Xanthosine 5'-phosphate. Xanthosine 5'-phosphate + Diphosphate <=> Xanthine + 5-Phospho-alpha-D-ribose 1-diphosphate (R02142, EC 2.4.2.8). Catalysed by hypoxanthine phosphoribosyltransferase: 121472626, HPRT1.
  Xanthosine 5'-phosphate => Xanthosine. Xanthosine 5'-phosphate + H2O <=> Xanthosine + Orthophosphate (R02719, EC 3.1.3.5). Catalysed by 5'-nucleotidase: NT5C, NT5C1A, NT5C2, NT5C1B, NT5M; 5'-nucleotidase: NT5E.
  Xanthosine <=> Xanthine. Xanthosine + Orthophosphate <=> Xanthine + alpha-D-Ribose 1-phosphate (R02297, EC 2.4.2.1). Catalysed by purine-nucleoside phosphorylase: PNP.
  ATP => ADP. ATP + H2O <=> ADP + Orthophosphate (R00086, EC 3.6.1.15, 3.6.1.5, 3.6.1.-). Catalysed by adenosinetriphosphatase: ENTPD2 (121472724); apyrase: ENTPD8, ENTPD3, ENTPD1; nucleoside-triphosphatase: NTPCR (121487323).
  ATP => AMP. ATP + H2O <=> AMP + Diphosphate (R00087, EC 3.6.1.9). Catalysed by ectonucleotide pyrophosphatase/phosphodiesterase family member 1/3: ENPP1, 121491391.
  GTP => GDP. GTP + H2O <=> GDP + Orthophosphate (R00335, EC 3.6.1.5). Catalysed by apyrase: ENTPD8, ENTPD3, ENTPD1.
  GTP => GMP. GTP + H2O <=> GMP + Diphosphate (R00426, EC 3.6.1.9). Catalysed by ectonucleotide pyrophosphatase/phosphodiesterase family member 1/3: ENPP1, 121491391.
  UTP => UDP. UTP + H2O <=> UDP + Orthophosphate (R00159, EC 3.6.1.5). Catalysed by apyrase: ENTPD8, ENTPD3, ENTPD1.
  UTP => UMP. UTP + H2O <=> UMP + Diphosphate (R00662, EC 3.6.1.9, 3.6.1.-). Catalysed by ectonucleotide pyrophosphatase/phosphodiesterase family member 1/3: ENPP1, 121491391; putative bifunctional nucleoside triphosphate pyrophosphatase / methyltransferase: ASMTL.
  CTP => CMP. CTP + H2O <=> CMP + Diphosphate (R00515, EC 3.6.1.9, 3.6.1.-). Catalysed by ectonucleotide pyrophosphatase/phosphodiesterase family member 1/3: ENPP1, 121491391; putative bifunctional nucleoside triphosphate pyrophosphatase / methyltransferase: ASMTL.
  CTP => CDP. CTP + H2O <=> CDP + Orthophosphate (R00569, EC 3.6.1.5). Catalysed by apyrase: ENTPD8, ENTPD3, ENTPD1.
  XTP => Xanthosine 5'-phosphate. XTP + H2O <=> Xanthosine 5'-phosphate + Diphosphate (R02720, EC 3.6.1.66). Catalysed by XTP/dITP diphosphohydrolase: ITPA (121478125).
  dIDP <=> dITP. ATP + dIDP <=> ADP + dITP (R03530, EC 2.7.4.6). Catalysed by nucleoside-diphosphate kinase: NME2, 121473617, 121476836, 121481019, NME3, NME4, 121488266, NME7, 121492528, NME6; adenylate/nucleoside-diphosphate kinase: AK9.
  dITP => 2'-Deoxyinosine 5'-phosphate. dITP + H2O <=> 2'-Deoxyinosine 5'-phosphate + Diphosphate (R03531, EC 3.6.1.66). Catalysed by XTP/dITP diphosphohydrolase: ITPA.
  2'-Deoxyinosine 5'-phosphate => Deoxyinosine. 2'-Deoxyinosine 5'-phosphate + H2O <=> Deoxyinosine + Orthophosphate (R12958, EC 3.1.3.5, 3.1.3.89). Catalysed by 5'-nucleotidase: NT5C, NT5C1A, NT5C2, NT5C1B, NT5M; 5'-deoxynucleotidase: HDDC2; 5'-nucleotidase: NT5E.
  Deoxyinosine <=> Hypoxanthine. Deoxyinosine + Orthophosphate <=> Hypoxanthine + 2-Deoxy-D-ribose 1-phosphate (R02748, EC 2.4.2.1). Catalysed by purine-nucleoside phosphorylase: PNP.
  dIDP => 2'-Deoxyinosine 5'-phosphate. dIDP + H2O <=> 2'-Deoxyinosine 5'-phosphate + Orthophosphate (R10235, EC 3.6.1.64). Catalysed by U8 snoRNA-decapping enzyme: NUDT16 (121479101).
  ITP => IDP. ITP + H2O <=> IDP + Orthophosphate (R00719, EC 3.6.1.5). Catalysed by apyrase: ENTPD8, ENTPD3, ENTPD1.
  IDP <=> ITP. ATP + IDP <=> ADP + ITP (R00722, EC 2.7.4.6). Catalysed by nucleoside-diphosphate kinase: NME2, 121473617, 121476836, 121481019, NME3, NME4, 121488266, NME7, 121492528, NME6; adenylate/nucleoside-diphosphate kinase: AK9.
  IDP => IMP. IDP + H2O <=> IMP + Orthophosphate (R00961, EC 3.6.1.5, 3.6.1.6, 3.6.1.64). Catalysed by apyrase: ENTPD8, ENTPD3, ENTPD1; ectonucleoside triphosphate diphosphohydrolase 5/6: ENTPD6, ENTPD5; ectonucleoside triphosphate diphosphohydrolase 4: ENTPD4; U8 snoRNA-decapping enzyme: NUDT16.
  dAMP <=> dADP. ATP + dAMP <=> ADP + dADP (R01547, EC 2.7.4.3). Catalysed by adenylate kinase: AK1, AK8, AK5, AK7, 121494330, AK2, AK4; adenylate kinase: 121487790, 121492395, AK6; adenylate/nucleoside-diphosphate kinase: AK9.
  dAMP => Deoxyadenosine. dAMP + H2O <=> Deoxyadenosine + Orthophosphate (R02088, EC 3.1.3.5, 3.1.3.89). Catalysed by 5'-nucleotidase: NT5C, NT5C1A, NT5C2, NT5C1B, NT5M; 5'-deoxynucleotidase: HDDC2; 5'-nucleotidase: NT5E.
  Deoxyadenosine => dAMP. ATP + Deoxyadenosine <=> ADP + dAMP (R02089, EC 2.7.1.76). Catalysed by deoxycitidine/deoxyadenosine/deoxyguanosine kinase: DCK.
  Deoxyadenosine => Deoxyinosine. Deoxyadenosine + H2O <=> Deoxyinosine + Ammonia (R02556, EC 3.5.4.4). Catalysed by adenosine deaminase: ADA; adenosine deaminase CECR1: ADA2.
  Deoxyadenosine <=> Adenine. Deoxyadenosine + Orthophosphate <=> Adenine + 2-Deoxy-D-ribose 1-phosphate (R02557, EC 2.4.2.1). Catalysed by purine-nucleoside phosphorylase: PNP.

The pathway described above: Nucleotide metabolism - Vulpes lagopus (Arctic fox)
KEGG pathway vlg01232
Class: Pathway map

[Modules complete in this genome]
  Adenine ribonucleotide biosynthesis, IMP => ADP,ATP (M00049)
  Guanine ribonucleotide biosynthesis, IMP => GDP,GTP (M00050)
  Pyrimidine ribonucleotide biosynthesis, UMP => UDP/UTP,CDP/CTP (M00052)
  Deoxyribonucleotide biosynthesis, ADP/GDP/CDP/UDP => dATP/dGTP/dCTP/dUTP (M00053)
  Pyrimidine deoxyribonucleotide biosynthesis, UDP => dTTP (M00938)
  Guanine ribonucleotide degradation, GMP => Urate (M00959)
  Adenine ribonucleotide degradation, AMP => Urate (M00958)
